SRR9275332.asm1 (Gibbons-Lab/2021_microbiome_course_data): Glyoxylate Metabolism
Organism: an organism or community that the file does not name
4 reactions and 3 genes.
The model file names no subsystems; reactions are grouped by the subsystem or pathway that their identifiers have in BiGG, VMH, KEGG or MetaCyc, so a group may be only a fragment of its pathway.

1. Dehydroglycine Hydratase
   Dehydroglycine + H2O + H+ -> Glyoxylate + Ammonium  (cytosol)
   Genes: none (spontaneous)

2. Glycolate dehydrogenase (NAD), EC 1.1.1.26, 1.1.1.29, 1.1.1.79
   Glyoxylate + H+ + NADH -> Glycolate + NAD+  (cytosol)
   Genes: k141_24_92 or k141_40_132
   Rhea 18229, 18230; KEGG R00717; MetaNetX MNXR100331

3. Glycolate dehydrogenase (NADP), EC 1.1.1.79
   Glyoxylate + H+ + NADPH -> Glycolate + NADP+  (cytosol)
   Genes: k141_24_92
   Rhea 10992, 10993; KEGG R00465; MetaNetX MNXR100332

4. Glycerate kinase, EC 2.7.1.31
   ATP + (R)-Glycerate -> 3-Phospho-D-glycerate + ADP + H+  (cytosol)
   Genes: k141_55_90
   Rhea 23516, 23517; KEGG R01514; MetaNetX MNXR100328

Genes: k141_55_90, k141_24_92, k141_40_132